Model Exported from COBRA Toolbox (hongzhonglu/yeast_GEM_multi_omics_analysis): Transport [erm, n]
Organism: Saccharomyces cerevisiae S288C
8 reactions.

reaction | equation | compartment | EC | gene rule | PMID
r_3929: 1-phosphatidyl-1D-myo-inositol (1-16:0, 2-16:1) transport, ER membrane-nucleus | 1-phosphatidyl-1D-myo-inositol (1-16:0, 2-16:1) (s_3118) <=> 1-phosphatidyl-1D-myo-inositol (1-16:0, 2-16:1) (s_3376) | cytoplasm | - | - | -
r_3930: 1-phosphatidyl-1D-myo-inositol (1-16:1, 2-16:1) transport, ER membrane-nucleus | 1-phosphatidyl-1D-myo-inositol (1-16:1, 2-16:1) (s_3119) <=> 1-phosphatidyl-1D-myo-inositol (1-16:1, 2-16:1) (s_3378) | cytoplasm | - | - | -
r_3931: 1-phosphatidyl-1D-myo-inositol (1-18:0, 2-16:1) transport, ER membrane-nucleus | 1-phosphatidyl-1D-myo-inositol (1-18:0, 2-16:1) (s_3120) <=> 1-phosphatidyl-1D-myo-inositol (1-18:0, 2-16:1) (s_3380) | cytoplasm | - | - | -
r_3932: 1-phosphatidyl-1D-myo-inositol (1-18:1, 2-16:1) transport, ER membrane-nucleus | 1-phosphatidyl-1D-myo-inositol (1-18:1, 2-16:1) (s_3121) <=> 1-phosphatidyl-1D-myo-inositol (1-18:1, 2-16:1) (s_3382) | cytoplasm | - | - | -
r_3933: 1-phosphatidyl-1D-myo-inositol (1-16:0, 2-18:1) transport, ER membrane-nucleus | 1-phosphatidyl-1D-myo-inositol (1-16:0, 2-18:1) (s_3122) <=> 1-phosphatidyl-1D-myo-inositol (1-16:0, 2-18:1) (s_3384) | cytoplasm | - | - | -
r_3934: 1-phosphatidyl-1D-myo-inositol (1-16:1, 2-18:1) transport, ER membrane-nucleus | 1-phosphatidyl-1D-myo-inositol (1-16:1, 2-18:1) (s_3123) <=> 1-phosphatidyl-1D-myo-inositol (1-16:1, 2-18:1) (s_3386) | cytoplasm | - | - | -
r_3935: 1-phosphatidyl-1D-myo-inositol (1-18:0, 2-18:1) transport, ER membrane-nucleus | 1-phosphatidyl-1D-myo-inositol (1-18:0, 2-18:1) (s_3124) <=> 1-phosphatidyl-1D-myo-inositol (1-18:0, 2-18:1) (s_3388) | cytoplasm | - | - | -
r_3936: 1-phosphatidyl-1D-myo-inositol (1-18:1, 2-18:1) transport, ER membrane-nucleus | 1-phosphatidyl-1D-myo-inositol (1-18:1, 2-18:1) (s_3125) <=> 1-phosphatidyl-1D-myo-inositol (1-18:1, 2-18:1) (s_3390) | cytoplasm | - | - | -